Exchange/demand reaction in Homo sapiens (part 2 of 2)
Subsystem of recon2 (ImNotaGit/MTA), a genome-scale metabolic model of Homo sapiens. It holds 742 reactions and 2 genes.

42. Protein degradation (r1339)
   133 H2O + 133 ATP + ApoA1 -> 133 ADP + 133 phosphate + 30 L-glutamate(1-) + 16 L-aspartate(1-) + 5 L-asparagine + 23 L-alanine + 19 L-glutamine + 11 Glycine + 16 L-serine + 12 L-threonine + 22 L-lysinium(1+) + 17 L-argininium(1+) + 4 L-methionine + 6 L-histidine + 7 L-tyrosine + 41 L-leucine + 5 L-tryptophan + 8 L-phenylalanine + 10 L-proline + 15 L-valine  (cytosol)
   Evidence: PMID 17466261 Closed in the default model.

43. ADF Protein assembly (r1293)
   420 H2O + 420 ATP + 10 L-glutamate(1-) + 7 L-aspartate(1-) + 3 L-asparagine + 8 L-alanine + 5 L-cysteine + 5 L-glutamine + 5 Glycine + 7 L-serine + 4 L-threonine + 12 L-lysinium(1+) + 3 L-methionine + L-histidine + L-tyrosine + 4 L-isoleucine + 6 L-leucine + L-tryptophan + 9 L-phenylalanine + 3 L-proline + 11 L-valine -> 315 ADP + 315 phosphate + 105 AMP + 105 Diphosphate + Reduced thioredoxin  (cytosol)
   Evidence: PMID 14702039, 15164053, 16097034, 1874447, 1998498, 2176490, 2785919, 3170595 Closed in the default model.

44. MTRX Protein assembly (r1294)
   664 H2O + 664 ATP + 6 L-glutamate(1-) + 12 L-aspartate(1-) + 4 L-asparagine + 11 L-alanine + 3 L-cysteine + 10 L-glutamine + 10 Glycine + 8 L-serine + 12 L-threonine + 11 L-lysinium(1+) + 9 L-argininium(1+) + 4 L-methionine + 3 L-histidine + 2 L-tyrosine + 9 L-isoleucine + 15 L-leucine + 2 L-tryptophan + 6 L-phenylalanine + 12 L-proline + 17 L-valine -> 498 ADP + 498 phosphate + 166 AMP + 166 Diphosphate + Reduced thioredoxin  (cytosol)
   Evidence: PMID 10591208, 12032145, 12080052, 15461802, 15489334, 16195549 Closed in the default model.

45. glycogenin  Protein assembly (r1402)
   1400 H2O + 1400 ATP + 15 L-glutamate(1-) + 26 L-aspartate(1-) + 12 L-asparagine + 22 L-alanine + 6 L-cysteine + 14 L-glutamine + 18 Glycine + 31 L-serine + 25 L-threonine + 18 L-lysinium(1+) + 12 L-argininium(1+) + 8 L-methionine + 9 L-histidine + 13 L-tyrosine + 12 L-isoleucine + 39 L-leucine + 7 L-tryptophan + 20 L-phenylalanine + 15 L-proline + 28 L-valine -> 1050 ADP + 1050 phosphate + 350 AMP + 350 Diphosphate + primed glycogenin (glycogenin-8[1,4-Glc])  (cytosol)
   Evidence: PMID 10395894, 10721716, 15489334, 8602861, 8661012 Closed in the default model.

46. Protein degradation (r1403)
   175 H2O + 175 ATP + primed glycogenin (glycogenin-8[1,4-Glc]) -> 175 ADP + 175 phosphate + 15 L-glutamate(1-) + 26 L-aspartate(1-) + 12 L-asparagine + 22 L-alanine + 6 L-cysteine + 14 L-glutamine + 18 Glycine + 31 L-serine + 25 L-threonine + 18 L-lysinium(1+) + 12 L-argininium(1+) + 8 L-methionine + 9 L-histidine + 13 L-tyrosine + 12 L-isoleucine + 39 L-leucine + 7 L-tryptophan + 20 L-phenylalanine + 15 L-proline + 28 L-valine  (cytosol)
   Genes: (HACD1) or (HACD2)
   Evidence: PMID 10395894, 10721716, 15489334, 8602861, 8661012 Closed in the default model.

47. Generic human biomass reaction (biomass_reaction)
   20.6508 H2O [cytosol] + 20.7045 ATP [cytosol] + 0.385872 L-glutamate(1-) [cytosol] + 0.352607 L-aspartate(1-) [cytosol] + 0.036117 GTP [cytosol] + 0.279425 L-asparagine [cytosol] + 0.505626 L-alanine [cytosol] + 0.046571 L-cysteine [cytosol] + 0.325996 L-glutamine [cytosol] + 0.538891 Glycine [cytosol] + 0.392525 L-serine [cytosol] + 0.31269 L-threonine [cytosol] + 0.592114 L-lysinium(1+) [cytosol] + 0.35926 L-argininium(1+) [cytosol] + 0.153018 L-methionine [cytosol] + 0.023315 1-phosphatidyl-1D-myo-inositol(1-) [cytosol] + 0.039036 CTP [cytosol] + 0.154463 Phosphatidylcholine [cytosol] + 0.055374 phosphatidylethanolamine [cytosol] + 0.020401 cholesterol [cytosol] + 0.002914 phosphatidylglycerol(1-) [cytosol] + 0.011658 cardiolipin [cytosol] + 0.053446 UTP [cytosol] + 0.009898 dGTP [nucleus] + 0.009442 dCTP [nucleus] + 0.013183 dATP [nucleus] + 0.013091 dTTP [nucleus] + 0.275194 D-Glucose 6-phosphate [cytosol] + 0.126406 L-histidine [cytosol] + 0.159671 L-tyrosine [cytosol] + 0.286078 L-isoleucine [cytosol] + 0.545544 L-leucine [cytosol] + 0.013306 L-tryptophan [cytosol] + 0.259466 L-phenylalanine [cytosol] + 0.412484 L-proline [cytosol] + 0.005829 phosphatidylserine [cytosol] + 0.017486 sphingomyelin betaine [cytosol] + 0.352607 L-valine [cytosol] -> 20.6508 ADP [cytosol] + 20.6508 H+ [cytosol] + 20.6508 phosphate [cytosol]

48. ACP Protein assembly (r1097)
   348 H2O + 9 L-glutamate(1-) + 13 L-aspartate(1-) + 348 ATP + 3 L-alanine + 3 Glycine + 7 L-lysinium(1+) + L-argininium(1+) + L-asparagine + L-cysteine + 3 L-serine + 3 L-glutamine + 8 L-isoleucine + 10 L-leucine + 5 L-proline + 3 L-phenylalanine + 4 L-tyrosine + 6 L-valine + 5 L-methionine + L-histidine + L-threonine -> 261 ADP + 261 phosphate + 87 AMP + 87 Diphosphate + mitoApo-ACP  (mitochondrion)
   Evidence: PMID 10049700, 10574970, 11389679, 11557028, 11564694, 12824232, 12930836, 14574404, 16288981, 911815 Closed in the default model.

49. Protein degradation (r1359)
   43 H2O + 43 ATP + mitoApo-ACP -> 9 L-glutamate(1-) + 13 L-aspartate(1-) + 43 ADP + 43 phosphate + 3 L-alanine + 3 Glycine + 7 L-lysinium(1+) + L-argininium(1+) + L-asparagine + L-cysteine + 3 L-serine + 3 L-glutamine + 8 L-isoleucine + 10 L-leucine + 5 L-proline + 3 L-phenylalanine + 4 L-tyrosine + 6 L-valine + 5 L-methionine + L-histidine + L-threonine  (mitochondrion)
   Evidence: PMID 17466261 Closed in the default model.

Boundary reactions, nucleus, leaves the system: 13-cis-oxo-retinoic acid; 13-cis-retinoate; dATP; dCTP; dGTP; dTTP; 4 hydroxy retinoic acid; 4-oxo-retinoic acid; calcitriol; 4-Aminobutanoate.

Boundary reactions, lysosome, leaves the system: protein-linked asparagine residue (N-glycosylation site); protein-linked serine or threonine residue (O-glycosylation site); protein-linked serine residue (glycosaminoglycan attachment site).

Boundary reactions, cytosol, leaves the system: (+)-alpha-tocopherol; alpha-tocotrienol; beta-tocopherol; 2-keto-3-deoxy-D-glycero-D-galactononic acid; Melanin; spermine(4+); gamma-tocopherol; L-citrulline; Taurine; L-cystine; anthranilate; Biotin; Folate; Nicotinamide; (R)-Pantothenate.

Boundary reactions, Golgi apparatus, leaves the system: Core 5; Core 7; Core 8; disialyl-T antigen; GlcNAc-alpha-1,4-Core 2; ((N-acetyl-D-glucosaminyl)5-(alpha-D-mannosyl)2-beta-D-mannosyl-diacetylchitobiosyl)-L-asparagine (protein); sialyl-Tn antigen.

Boundary reactions, mitochondrion, leaves the system: dATP; dCTP; dGTP; dTTP; trans-4-hydroxy-L-proline.

Boundary reactions, endoplasmic reticulum, leaves the system: deacylated-(phosphoethanolaminyl-dimannosyl),(phosphoethanolaminyl)-mannosyl-glucosaminyl-acylphosphatidylinositol; deacylated-glycophosphatidylinositol (GPI)-anchored protein; O-phosphonatoethanaminium(1-); glycophosphatidylinositol (GPI) signal sequence (C-terminal peptide); M3Gacpail Prot Heparan Sulfate; ({[(mannosyl),(phosphoethanolaminyl)]-dimannosyl},{phosphoethanolaminyl})-mannosyl-glucosaminyl-acylphosphatidylinositol-Protein (M4B); 5(S)-HPETE(1-); phosphatidylethanolamine; Palmitoyl-CoA (n-C16:0CoA).

Boundary reactions, Golgi apparatus, both ways: T antigen (core 1).

Boundary reactions, extracellular space, both ways: 10-Formyltetrahydrofolate; 10-formyltetrahydrofolate-[Glu](5); 10-formyltetrahydrofolate-[Glu](6); 10-formyltetrahydrofolate-[Glu](7); fatty acid 11-cis-retinol; 13-cis-retinoyl glucuronide; 1 acyl phosphoglycerol; 1-methylnicotinamide; 24R,25-Dihyoxyvitamin D2; (24R)-24,25-dihydroxycalciol; 2-hydroxy-4-nitrophenolate; 25-Hydroxyvitamin D2; calcidiol; 2-Hydroxybutyrate; 2-methylcitrate(3-); 3,4-Dihydroxyphenylethyleneglycol; L-dopa; 3',5'-cyclic GMP(1-); (S)-3-aminoisobutyric acid; D-3-Amino-isobutanoate; 3-Methylimidazoleacetic acid; 4-Aminobutanoate; 4 hydroxy debrisoquine; 4-hydroxyphenylacetate; 4-methylpentanal; 4 hydroxy tolbutamide; 4-nitrophenolate; 4-Nitrophenyl sulfate; 4-pyridoxate; 17beta-hydroxy-5alpha-androstan-3-one; 5alpha-Dihydrotestosterone glucuronide; 5alpha-Dihydrotestosterone sulfate; pentaglutamyl folate (DHF); 5-formyltetrahydrofolate(2-); 5 hydroxy omeprazole; 5-hydroxy-L-tryptophan; pentaglutamyl folate (THF); hexaglutamyl folate (DHF); 6 beta hydroxy testosterone; hexaglutamyl folate (THF); heptaglutamyl folate (DHF); heptaglutamyl folate (THF); fatty acid 9-cis-retinol; L-arabinitol; acetate; acetoacetate; acetaldehyde; Acetone; Type IIIA glycolipid; Type IIIAb; N-acetyl-D-glucosamine; acetylcholine; sialyl (1,3) sialyl (2,6) galactosylgloboside; sialyl (2,3) sialyl (2,6) galactosylgloboside; 3',8'-LD1; disialyl galactosylgloboside; VI3NeuAc-nLc6Cer; Adenine; ADP; ADP-D-ribose 2'-phosphate(4-); ADPribose; adrenic acid; Adrenaline; aflatoxin B1; 3alpha-hydroxy-5beta-androstan-17-one 3-glucosiduronic acid; 1-alkyl 2-lysoglycerol 3-phosphocholine; 2-Oxoglutarate; beta-alanine; D-alanine; L-alanine; aldosterone; AMP; androsterone; androsterone 3-glucosiduronic acid; antipyrine; alpha-pinene oxide; (+)-alpha-pinene; (20S)-20-hydroxypregn-4-en-3-one; Aquacob(III)alamin; L-arabinose; arachidonate; L-argininium(1+); L-ascorbate; L-asparagine; D-aspartate(1-); L-aspartate(1-); ATP; (+)-alpha-tocopherol; alpha-tocotrienol; (R)-3-hydroxybutyrate; bis(beta-glucosyluronate)bilirubin; mono(glucosyluronic acid)bilirubin(2-); bilirubin(2-); Biocytin; Biotin; butyrate; beta-tocopherol; benzoate; calcium(2+); 3',5'-cyclic AMP(1-); beta-carotene; (-)-trans-carveol; Calcitroic acid (D3); L-cysteinylglycine; cholesterol; chitin; Citrate; clupanodonic acid; CMP; carbon monoxide; carbon dioxide; Coumarin; 2H-1-Benzopyran-2-one; creatine; ceramide 1-phosphate(2-); cortisol; corticosterone; cervonic acid, C22:6 n-3; cytosine; chondroitin sulfate A (GalNAc4S-GlcA) proteoglycan; chondroitin sulfate B / dermatan sulfate (IdoA2S-GalNAc4S) proteoglycan; chondroitin sulfate C (GalNAc6S-GlcA) proteoglycan; chondroitin sulfate D (GlcNAc6S-GlcA2S) proteoglycan; chondroitin sulfate E (GalNAc4,6diS-GlcA) proteoglycan; hydrogen cyanide; docosa-4,7,10,13,16-pentaenoic acid; Debrisoquine c; glycochenodeoxycholate; 3beta-hydroxyandrost-5-en-17-one 3-sulfate(1-); 7,8-Dihydrofolate; Digalactosylceramidesulfate; dihomo-gamma-linolenic acid (n-6); demethylated antipyrine; 2,6 dimethylheptanoyl carnitine; dopaminium(1+); dopamine 3-O-sulfate; 2-deoxy-D-ribose; Deoxyuridine; aflatoxin B1 exo-8,9-epoxide; Ebastine c; hydroxylated ebastine; eicosatetranoic acid; elaidate; Estradiol c; 17beta-estradiol 3-glucosiduronic acid; 16-Glucuronide-estriol; estrone 3-glucosiduronic acid; estrone 3-sulfate(1-); ethanol; Fe2+; Fe3+.

Boundary reactions, extracellular space, both ways: Formate; D-Fructose; III3Fuc-nLc6Cer; Lea glycolipid; (Gal)2 (GalNAc)1 (Glc)1 (GlcNAc)1 (LFuc)2 (Cer)1; IV3-a-NeuAc,III3-a-Fuc-nLc4Cer; IV3-a-Neu5Ac,III4-a-Fuc-Lc4Cer; Ley glycolipid; V3Fuc,III3Fuc-nLc6Cer; (Gal)4 (Glc)1 (GlcNAc)3 (LFuc)3 (Cer)1; (Gal)3 (Glc)1 (GlcNAc)2 (LFuc)3 (Cer)1; Leb glycolipid; Lacto-N-fucopentaosyl III ceramide; (Gal)3 (Glc)1 (GlcNAc)1 (LFuc)2 (Cer)1; fucosyl galactosylgloboside; L-fucose; Gal-GlcNAc-Gal globoside; (Gal)3 (Glc)1 (GlcNAc)1 (LFuc)1 (Cer)1; (Gal)4 (Glc)1 (GlcNAc)2 (LFuc)1 (Cer)1; (Gal)6 (Glc)1 (GlcNAc)3 (LFuc)2 (Cer)1; Gal-Gal-Gal-Gal-Gal-Glc-Cer; globoside; glycocholate; GD1beta; GD1c; GDP; D-glucose; L-glutamine; 5-L-Glutamyl-L-alanine; L-glutamate(1-); glycine betaine; (S)-Glycerate; glycogen, structure 2 (glycogenin-1,6-{7[1,4-Glc], 4[1,4-Glc]}); glycogen, structure 4 (glycogenin-1,6-{2[1,4-Glc], [1,4-Glc]}); glycogen, structure 5 (glycogenin-2[1,4-Glc]); GMP; GP1c; GP1c alpha; GQ1b; GQ1balpha; GT1a; Oxidized glutathione; Reduced glutathione; GTP; Guanine; proton; Water; Hydrogen peroxide; hyaluronan; hyaluronan biosynthesis, precursor 1; Bicarbonate; umbelliferone; Hexadecanoate (n-C16:0); 4,17 dihydroxy estradiol; cerotate; histamium; L-homoserine; margarate; heparan sulfate proteoglycan; 6 alpha hydroxy taxol/ 6 alpha hydroxy paclitaxel; Hypoxanthine; iodide; IDP(3-); L-isoleucine; IMP; myo-inositol; potassium; keratan sulfate I; keratan sulfate I, degradation product 1; keratan sulfate II (core 2-linked); keratan sulfate II (core 4-linked); (R)-lactate; (S)-lactate; Lactose; L-cystine; leukotriene A4(1-); leukotriene B4(1-); leukotriene C4(2-); Leukotriene D4; leukotriene E4(1-); leukotriene F4; L-leucine; lignocerate; limonene; Lipoate; linoelaidic acid (all trans C18:2); linoleate; alpha-linolenate; gamma-linolenate; L-lysinium(1+); maltotriose; methanol; Metanephrine; 3-mercaptolactate-cysteine disulfide; L-methionine; methylglyoxal; N-Acetyl-beta-D-glucosaminyl-1,2-alpha-D-mannosyl-1,3-(N-acetyl-beta-D-glucosaminyl-1,2-alpha-D-mannosyl-1,6)-(N-acetyl-beta-D-glucosaminyl-1,4)-beta-D-mannosyl-1,4-N-acetyl-beta-D-glucosaminyl-R; Nicotinate; Nicotinamide adenine dinucleotide; Nicotinamide adenine dinucleotide phosphate; Nicotinamide; Ammonium; Nifedipine c; Nitric oxide; naphthalene; Norepinephrine; Sulfate derivative of norepinephrine; nervonate; superoxide; 9-O-Acetylated GD3; 9-O-Acetylated GT3; octadecenoate (n-C18:1); Omeprazole c; naphthalene epoxide; Ornithine; oxalate(2-); 1-alkyl 2-acteylglycerol 3-phosphocholine; Phosphatidylcholine; Peptidyl-L-lysine; perillyl alcohol; phosphatidylglycerol(1-); (2S)-4-carbamoyl-2-(2-phenylacetamido)butanoate; phylloquinone; phytanate; hydrogenphosphate; (R)-Pantothenate; propionate; progesterone; D-proline; L-proline; prostaglandin D2(1-); prostaglandin E1(1-); prostaglandin E2(1-); prostaglandin F2alpha(1-); phosphatidylserine; pentadecanoate; pyruvate; D-ribitol; fatty acid retinol; All-trans-Retinol; 9-cis-retinol; 11-cis-retinol; all-trans-retinoate; retinoyl glucuronide; R total; R total 2 position; R total 3 position; PA6; de-Fuc form of PA6; Sarcosine.

Boundary reactions, extracellular space, both ways: selenate; D-serine; L-serine; (S)-3-sulfonatolactate(2-); sulfate; sphingosylphosphorylcholine; (2S,3R)-2-azaniumyl-3-hydroxyoctadecyl phosphate; sphingosine 1-phosphate(1-); serotonin(1+); starch, structure 1 (1,6-{7[1,4-Glc], 4[1,4-Glc]}); starch, structure 2 (1,6-{2[1,4-Glc], [1,4-Glc]}); stearidonic acid C18:4, n-3; Succinate; Sucrose; triglyceride; D-tagatose; Taurine; paclitaxel; taurocholate; thiocyanate; taurochenodeoxycholate; tetracosahexaenoic acid, n-3; tetracosapentaenoic acid, n-3; tetracosapentaenoic acid, n-6; tetracosatetraenoic acid n-6; 5,6,7,8-Tetrahydrofolate; Thiamin monophosphate; thiamine(1+) triphosphate(4-); L-threonine; Thymine; Thymidine; L-thyroxine; timnodonic acid C20:5, n-3; Tolbutamide c; Trehalose; 3,3',5-triiodo-L-thyronine; Triiodothyronine sulfate; L-tryptophan; testosterone; testosterone 3-glucosiduronic acid; testosterone sulfate; thiosulfate(2-); thromboxane A2(1-); Tyramine O-sulfate; Tyr-194 of apo-glycogenin protein (primer for glycogen synthesis); L-tyrosine; UDP; UMP; uracil; Urate; Urea; Uridine; UTP; trans-vaccenate; L-valine; vitamin D2; omega hydroxy dodecanoate (n-C12:0); omega hydroxy hexadecanoate (n-C16:0); w hydroxy testosterone; omega hydroxy tetradecanoate (n-C14:0); cholesterol ester; cholesterol ester; (24S)-7alpha,24-dihydroxycholesterol; 7alpha,25-dihydroxycholesterol; 7alpha,26-dihydroxycholesterol; aldehydo-D-xylose; gamma-tocopherol; 4-Aminobutanal; N-acetyl-D-mannosamine; 7,8-dihydroneopterin 3'-triphosphate(4-); CTP; dGMP; dGTP; glycerone; Dihydroxyacetone phosphate; dTMP; dTTP; Flavin adenine dinucleotide oxidized; formaldehyde; D-Glucose 1-phosphate; Isomaltose; hydrosulfide; 4-nitrophenyl phosphate(2-); Dihydroneopterin; 3-Keto-beta-D-galactose; Lactose-6P; Galactosylglycerol; 3-Ketolactose; gamma-Glutamyl-beta-cyanoalanine; UroporphyrinogenI; CoproporphyrinogenI; gamma-Glutamyl-3-aminopropiononitrile; GM2-pool; GM1-pool; ITP(3-); Orotate; 5-Phospho-alpha-D-ribose 1-diphosphate; Putrescine; Pyridoxal 5'-phosphate; Spermidine; UDPglucose; Nitrite; Sulfite; spermine(4+); prostaglandin H2(1-); prostaglandin I2(1-); Diphosphate; CDP; dTDP; L-3-Cyanoalanine; Albumin; Antichymotrypsin; Antitrypsin; ApoA1; L-citrulline; Lepidimoide; Xanthurenic acid; Fibrinogen; Haptoglobin; Plasminogen; Prothrombin; ApoTransferin; Chitobiose; chenodeoxycholate; taurolithocholate; glycolithocholate; tauroursodeoxycholate; glycoursodeoxycholate; sulfochenodeoxycholate; GM4-pool; caprate; laurate; glutathionyl-leuc4; S-glutathionyl-2-4-dinitrobenzene; S-glutathionyl-ethacrynic-acid; Zinc; lithocholate; ursodeoxycholate; sulfoglycolithocholate(2-); 2-[(4R)-4-[(1S,2S,5R,7R,10R,11S,14R,15R)-2,15-dimethyl-5-(sulfonatooxy)tetracyclo[8.7.0.0^{2,7}.0^{11,15}]heptadecan-14-yl]pentanamido]ethane-1-sulfonate; reverse-triiodthyronine; thromboxane-b2; 20-hydroxy-arachidonate; prostaglandin A1(1-); prostaglandin-a2; prostaglandin-b1; prostaglandin-b2; prostaglandin C1(1-); prostaglandin-c2; prostaglandin-d1.

Boundary reactions, extracellular space, both ways: prostaglandin-d3; prostaglandin-e3; prostaglandin-f1alpha; prostaglandin-f2beta; prostaglandin-g2; Malonyl-CoA; arachidyl coenzyme A; Coenzyme A; 3-oxodocosanoyl-CoA; spermine monoaldehyde; spermidine monoaldehyde 2; spermidine dialdehyde; hypothiocyanite; spermine dialdehyde; spermidine monoaldehyde 1; Maltotetraose; maltopentaose; Maltohexaose; beta-casomorphin; beta-casomorphin (1-6); neocasomorphin; neocasomorphin (1-5); apelin-13; apelin (1-12); maltoheptaose; maltodecaose; maltononaose; cyanosulfurous acid anion; Cyanate; 2',3'-cyclic UMP(1-); 3'-UMP(2-); kinetensin; kinetensin 1-7; kinetensin 1-8; neuromedin N; neuromedin N (1-4); kinetensin 1-3; kinetensin 4-8; N-acetyl-seryl-aspartyl-lysyl-proline; N-acetyl-seryl-aspartate; lysyl-proline; hypochlorous acid; nitryl chloride; gama-CEHC-glucuronide; D-glucuronate; gama-carboxyethyl-hydroxychroman; UDP-D-galactose(2-); N-acylsphingosine; D-galactosyl-N-acylsphingosine; alloxan; CDP-ethanolamine(1-); 1,2-Diacyl-sn-glycerol (didodecanoyl, n-C12:0); alpha-CEHC-glucuronide; 3'-carboxy-alpha-chromanol; 12(S)-HPETE(1-); (5Z,9E,14Z)-(8xi,11R,12S)-11,12-epoxy-8-hydroxyicosa-5,9,14-trienoate; 3-hydroxy butyryl carnitine; 3-hydroxydodecanoylcarnitine; 3-hydroxydecanoylcarnitine; 3-hydroxyhexadecenoylcarnitine; 3-hydroxyhexadecanoylcarnitine; 3-hydroxy-isovaleryl carnitine; 3-hydroxyoctadecadienoylcarnitine; 3-hydroxyoctadecanoyl carnitine; 3-hydroxy-octadecenoyl carnitine; 3-hydroxy-tetradecanoyl carnitine; 3-hydroxy tetradecenoyl-7-carnitine; 3-hydroxy trans7,10-hexadecadienoyl carnitine; 3-hydroxy trans5,8tetradecadienoyl carnitine; decenoyl carnitine; decanoyl carnitine; sebacoyl carnitine; dodecanedioyl carnitine; Hexadecanedioic acid mono-L-carnitine ester; malonyl carnitine; butyryl carnitine; succinyl carnitine; tiglyl carnitine; glutaryl carnitine; hexanoyl carnitine; adipoyl carnitine; octenoyl carnitine; octanoyl carnitine; suberyl carnitine; dodecenoyl carnitine; lauroyl carnitine; decadienoyl carnitine; docosenoic acid (C22:1); Behenic acid; docosanedioicacid; isovaleryl carnitine; myristoyl carnitine; tetradecadienoyl carnitine; tetradecenoyl carnitine; beta-glucans; deoxycholic acid; beta glucan-glycocholate complex; beta glucan-taurocholic acid complex; beta glucan-taurodeoxycholic acid complex; gums; guar gum-deoxyxholic acid complex; guar gum-glycocholate complex; guar gum-taurocholic acid complex; pectins; pectin-deoxycholic acid complex; pectin-glycocholate complex; pectin-taurocholic acid complex; psyllium; psillium-glycocholic acid complex; psyllium-taurocholic acid complex; psyllium-taurodeoxycholic acid complex; Taurodeoxycholic acid; cysteaminium; Dephospho-CoA; FMN; Hypotaurine; hydroxide ion; Pantetheine 4'-phosphate; pantetheine; 3-(4-hydroxyphenyl)pyruvate; 3-methyl-2-oxobutanoate; 3-methyl-2-oxopentanoate; 4-methyl-2-oxopentanoate; 5-Methylthioadenosine; 5-oxoprolinate; S-Adenosyl-L-homocysteine; 5-Amino-1-(5-Phospho-D-ribosyl)imidazole-4-carboxamide; anthranilate; N-Carbamoyl-L-aspartate; (S)-malate(2-); L-iduronate.

Boundary reactions, extracellular space, enters the system: 5-Methyltetrahydrofolate; Adenosine; arachidate; Choline; Cholate; Chloride; L-Carnitine; L-cysteine; Cytidine; 2-deoxyadenosine; diglyceride; Deoxycytidine; Deoxyguanosine; dehydroascorbide(1-); Deoxyinosine; Folate; D-Galactose; D-Glucosamine; Glycine; Glycerol; Guanosine; Hexadecenoate (n-C16:1); L-histidine; Inosine; lysophosphatidylcholine; monoacylglycerol 2; Maltose; D-Mannose; Sodium; O2; octadecanoate (n-C18:0); octanoate (n-C8:0); phosphatidylethanolamine; L-phenylalanine; Protoheme; Pyridoxamine; Pyridoxal; Pyridoxine; D-ribose; Riboflavin; Thiamin; tetradecanoate (n-C14:0); calciol; xylitol; trans-4-hydroxy-L-proline; Adenosylcobalamin; D-Alanyl-D-alanine; carnosine; Glycyl-glycine; Glycylleucine; Glycylphenylalanine; Glycylproline; Glycylsarcosine; Leucylglycine; Leucylleucine; L-Prolinylglycine; D-glucitol; ubiquinone-10.

Boundary reactions, endoplasmic reticulum, both ways: glycophosphatidylinositol (GPI)-anchored protein precursor.

Boundary reactions, extracellular space, leaves the system: S-Sulfo-L-cysteine; Ubiquinol-10.

Boundary reactions, cytosol, both ways: 5(S)-HPETE(1-).